A KEGG organism pathway
Organism: Francisella tularensis subsp. tularensis WY96-3418 (Prokaryotes > Bacteria > other Gammaproteobacteria > Francisella)
Genes are placed on KEGG's reference pathway by orthology. The organism may not use every step.

Reaction sequence 1:
1) L-Proline => (S)-1-Pyrroline-5-carboxylate. L-Proline + Quinone <=> (S)-1-Pyrroline-5-carboxylate + Hydroquinone (R01253, EC 1.5.5.2). Catalysed by RHH-type transcriptional regulator, proline utilization regulon repressor / proline dehydrogenase / delta 1-pyrroline-5-carboxylate dehydrogenase: putA (FTW_1189).
2) (S)-1-Pyrroline-5-carboxylate <=> L-Glutamate 5-semialdehyde. L-Glutamate 5-semialdehyde <=> (S)-1-Pyrroline-5-carboxylate + H2O (R03314). Non-enzymatic.
3) L-Glutamate 5-semialdehyde => L-Glutamate. L-Glutamate 5-semialdehyde + NADP+ + H2O <=> L-Glutamate + NADPH + H+ (R13148, EC 1.2.1.88). Catalysed by RHH-type transcriptional regulator, proline utilization regulon repressor / proline dehydrogenase / delta 1-pyrroline-5-carboxylate dehydrogenase: putA.

Reaction sequence 2 (genes listed for only part of it):
1) L-Arginine => Agmatine. Reaction R00566. No gene is listed for this step.
2) Agmatine => Putrescine. Reaction R01157. No gene is listed for this step.
3) New starting compound: S-Adenosyl-L-methionine => S-Adenosylmethioninamine. S-Adenosyl-L-methionine + H+ <=> S-Adenosylmethioninamine + CO2 (R00178, EC 4.1.1.50). Catalysed by S-adenosylmethionine decarboxylase: FTW_1644.
4) S-Adenosylmethioninamine + Putrescine => Spermidine. S-Adenosylmethioninamine + Putrescine <=> 5'-Methylthioadenosine + Spermidine (R01920, EC 2.5.1.16). Catalysed by spermidine synthase: speE (FTW_1643).

Further reactions:
  (S)-1-Pyrroline-5-carboxylate <=> L-Proline. L-Proline + NADP+ <=> (S)-1-Pyrroline-5-carboxylate + NADPH + H+ (R01251, EC 1.5.1.2). Catalysed by pyrroline-5-carboxylate reductase: proC (FTW_0368).
  (S)-1-Pyrroline-5-carboxylate <=> L-Proline. L-Proline + NAD+ <=> (S)-1-Pyrroline-5-carboxylate + NADH + H+ (R01248, EC 1.5.1.2). Catalysed by pyrroline-5-carboxylate reductase: proC.
  Agmatine => N-Carbamoylputrescine. Agmatine + H2O <=> N-Carbamoylputrescine + Ammonia (R01416, EC 3.5.3.12). Catalysed by agmatine deiminase: FTW_1639.
  N-Carbamoylputrescine => Putrescine. N-Carbamoylputrescine + H2O <=> Putrescine + CO2 + Ammonia (R01152, EC 3.5.1.53). Catalysed by N-carbamoylputrescine amidase: FTW_1638.
  L-Glutamate 5-semialdehyde => L-Glutamate. L-Glutamate 5-semialdehyde + NAD+ + H2O <=> L-Glutamate + NADH + H+ (R00245, EC 1.2.1.88). Catalysed by RHH-type transcriptional regulator, proline utilization regulon repressor / proline dehydrogenase / delta 1-pyrroline-5-carboxylate dehydrogenase: putA.
  (S)-1-Pyrroline-5-carboxylate => L-Glutamate. (S)-1-Pyrroline-5-carboxylate + NAD+ + 2 H2O <=> L-Glutamate + NADH + H+ (R00707, EC 1.2.1.88). Catalysed by RHH-type transcriptional regulator, proline utilization regulon repressor / proline dehydrogenase / delta 1-pyrroline-5-carboxylate dehydrogenase: putA.
  L-1-Pyrroline-3-hydroxy-5-carboxylate => Hydroxyproline. Hydroxyproline + NAD+ <=> L-1-Pyrroline-3-hydroxy-5-carboxylate + NADH + H+ (R03291, EC 1.5.1.2). Catalysed by pyrroline-5-carboxylate reductase: proC.
  L-1-Pyrroline-3-hydroxy-5-carboxylate => Hydroxyproline. Hydroxyproline + NADP+ <=> L-1-Pyrroline-3-hydroxy-5-carboxylate + NADPH + H+ (R03293, EC 1.5.1.2). Catalysed by pyrroline-5-carboxylate reductase: proC.
  L-4-Hydroxyglutamate semialdehyde => L-erythro-4-Hydroxyglutamate. L-erythro-4-Hydroxyglutamate + NADH + H+ <=> L-4-Hydroxyglutamate semialdehyde + NAD+ + H2O (R05051, EC 1.2.1.88). Catalysed by RHH-type transcriptional regulator, proline utilization regulon repressor / proline dehydrogenase / delta 1-pyrroline-5-carboxylate dehydrogenase: putA.
  L-erythro-4-Hydroxyglutamate => (4R)-4-Hydroxy-2-oxoglutarate. L-erythro-4-Hydroxyglutamate + 2-Oxoglutarate <=> (4R)-4-Hydroxy-2-oxoglutarate + L-Glutamate (R05052, EC 2.6.1.1). Catalysed by aspartate aminotransferase: FTW_1208, FTW_1295.
  L-1-Pyrroline-3-hydroxy-5-carboxylate => L-erythro-4-Hydroxyglutamate. L-1-Pyrroline-3-hydroxy-5-carboxylate + NAD+ + 2 H2O <=> L-erythro-4-Hydroxyglutamate + NADH + H+ (R04444, EC 1.2.1.88). Catalysed by RHH-type transcriptional regulator, proline utilization regulon repressor / proline dehydrogenase / delta 1-pyrroline-5-carboxylate dehydrogenase: putA.
  L-1-Pyrroline-3-hydroxy-5-carboxylate => L-erythro-4-Hydroxyglutamate. L-1-Pyrroline-3-hydroxy-5-carboxylate + NADP+ + 2 H2O <=> L-erythro-4-Hydroxyglutamate + NADPH + H+ (R04445, EC 1.2.1.88). Catalysed by RHH-type transcriptional regulator, proline utilization regulon repressor / proline dehydrogenase / delta 1-pyrroline-5-carboxylate dehydrogenase: putA.
  L-Ornithine <=> L-Proline. L-Ornithine <=> L-Proline + Ammonia (R00671, EC 4.3.1.12). Catalysed by ornithine cyclodeaminase: FTW_0394.

The pathway described above: Arginine and proline metabolism - Francisella tularensis subsp. tularensis WY96-3418
KEGG pathway ftw00330
Class: Metabolism > Amino acid metabolism

Modules complete in this genome:
  Proline degradation, proline => glutamate (M00970)
